PRPP Biosynthesis (SMP0437837)

Organism: Tannerella forsythia
Category: Metabolite Pathway / Metabolic
Propagated by homology from SMP0000926

Summary:
The biosynthesis of phosphoribosyl pyrophosphate begins as a product of the pentose phosphate and D-ribose 5-phosphate interaction. When catalyzed with a phosphopentomutase, the product is a ribose 1-phosphate. Ribose 1-phosphate can interact spontaneously with ATP resulting in a release of hydrogen ion, ADP and a ribose 1,5-biphosphate. Ribose 1,5-biphosphate is then phosphorylated through a ribose 1,5-bisphosphokinase resulting in the release of ADP and phosphoribosyl pyrophosphate. Phosphoribosyl pyrophosphate will then participate in the purine nucleotides de novo biosynthesis pathway. Alternatively pentose phosphate and D-ribose 5-phosphate's interaction can be phosphorylated through an ATP driven ribose-phosphate diphosphokinase resulting in a release of a hydrogen ion, an AMP and a phosphoribosyl pyrophosphate which will again participate in the purine nucleotides de novo biosynthesis pathway.